One subsystem of SRR9205866.asm1 (Gibbons-Lab/2021_microbiome_course_data), a genome-scale metabolic model of an organism or community that the file does not name: 5 reactions and 1 gene.
The model file names no subsystems; reactions are grouped by the subsystem or pathway that their identifiers have in BiGG, VMH, KEGG or MetaCyc, so a group may be only a fragment of its pathway.

- 3-Dehydroshikimate -> 3,4-Dihydroxybenzoate + H2O in the cytosol. Dehydroshikimate dehydratase (EC 4.2.1.118), no gene assigned. Rhea 24848, 24849; KEGG R01627; MetaNetX MNXR97453.
- 3,4-Dihydroxybenzoate + O2 -> Cis,cis-Butadiene-1,2,4-tricarboxylate + 2 H+ in the cytosol. Protocatechuate 3 4 dioxygenase (EC 1.13.11.3), no gene assigned. Rhea 10084, 10085; KEGG R01631; MetaNetX MNXR102399.
- Cis,cis-Butadiene-1,2,4-tricarboxylate + H+ -> 4-Carboxymuconolactone in the cytosol. 3 carboxy cis cis muconate cycloisomerase (EC 5.5.1.2), no gene assigned. Rhea 23656, 23657; KEGG R03307; MetaNetX MNXR101765.
- 5-Oxo-4,5-dihydrofuran-2-acetate + H2O -> 3-Oxoadipate + H+ in the cytosol. 3-oxoadipate enol-lactone hydrolase (EC 3.1.1.24), encoded by k141_34_56. Rhea 10184, 10185; KEGG R02991; MetaNetX MNXR102247.
- 3-Oxoadipate + Succinyl-CoA -> 3-Oxoadipyl-CoA + Succinate in the cytosol. 3-oxoadipate CoA-transferase (EC 2.8.3.6), no gene assigned. Rhea 12048, 12049; KEGG R02990; MetaNetX MNXR94940.

Subsystem: Aromatic Compounds Degradation, B Ketoadipate pathway